Lreu_LR4 (Lactobacillus_reuteri_MM41A_GEM): Pentose phosphate pathway
Organism: Limosilactobacillus reuteri
8 reactions and 15 genes.
The model file names no subsystems; reactions are grouped by the subsystem or pathway that their identifiers have in BiGG, VMH, KEGG or MetaCyc, so a group may be only a fragment of its pathway.

1. Glucose 6-phosphate dehydrogenase, EC 1.1.1.363, 1.1.1.49
   D-Glucose 6-phosphate + NADP+ <-> 6-phospho-D-glucono-1,5-lactone + H+ + NADPH  (cytosol)
   Genes: DKZ21_02590
   Rhea 15841, 15842; KEGG R00835; MetaNetX MNXR99907

2. 6-phosphogluconolactonase, EC 3.1.1.31
   6-phospho-D-glucono-1,5-lactone + H2O -> 6-Phospho-D-gluconate + H+  (cytosol)
   Genes: DKZ21_02680
   Rhea 12556, 12557; KEGG R02035; MetaNetX MNXR102539

3. Phosphogluconate dehydrogenase, EC 1.1.1.351, 1.1.1.44
   6-Phospho-D-gluconate + NADP+ -> CO2 + NADPH + D-Ribulose 5-phosphate  (cytosol)
   Genes: (LLMG_RS12405_missing or DKZ21_02585) or (DKZ21_02585 or lp_1251_missing)
   Rhea 10116, 10117; KEGG R01528; MetaNetX MNXR100389

4. Ribulose 5-phosphate 3-epimerase, EC 5.1.3.1
   D-Ribulose 5-phosphate <-> D-Xylulose 5-phosphate  (cytosol)
   Genes: LLMG_RS04875_missing or DKZ21_01520
   Rhea 13677, 13678; KEGG R01529; MetaNetX MNXR104083

5. phosphoketolase
   Phosphate + D-Xylulose 5-phosphate <-> Acetyl phosphate + Glyceraldehyde 3-phosphate + H2O  (cytosol)
   Genes: DKZ21_04195 and lp_3551_missing

6. Transketolase, EC 2.2.1.1
   D-Erythrose 4-phosphate + D-Xylulose 5-phosphate <-> D-Fructose 6-phosphate + Glyceraldehyde 3-phosphate  (cytosol)
   Genes: LLMG_RS04440_missing
   Rhea 27626, 27627; KEGG R01830; MetaNetX MNXR104869

7. Ribose-5-phosphate isomerase, EC 5.3.1.6
   Alpha-D-Ribose 5-phosphate <-> D-Ribulose 5-phosphate  (cytosol)
   Genes: ((DKZ21_04650 or LLMG_RS04880_missing) or (DKZ21_04650 or b4090_missing)) or (lp_0354_missing or DKZ21_04650)
   MetaNetX MNXR104084

8. Glucose 6 phosphate isomerase, EC 5.1.3.15, 5.3.1.9
   D-Glucose 6-phosphate <-> Beta D glucose 6 phosphate  (cytosol)
   Genes: DKZ21_08305
   MetaNetX MNXR99909

Genes: DKZ21_02590, DKZ21_08305, LLMG_RS12405_missing, DKZ21_02585, lp_1251_missing, DKZ21_02680, DKZ21_04195, lp_3551_missing, LLMG_RS04875_missing, DKZ21_01520, DKZ21_04650, LLMG_RS04880_missing, b4090_missing, lp_0354_missing, LLMG_RS04440_missing